Gut microbiome atlas model msp_1567: Tryptophan metabolism
Organism: Clostridium disporicum (metagenomic species pangenome msp_1567)
4 reactions.
The model file names no subsystems; reactions are grouped by the subsystem or pathway that their identifiers have in BiGG, VMH, KEGG or MetaCyc, so a group may be only a fragment of its pathway.

1. N-Formylanthranilate amidohydrolase (rxn00729), EC 3.5.1.9
   H2O + Formylanthranilate ⇌ Formate + H+ + Anthranilate  (cytosol)

2. N-Formyl-L-kynurenine amidohydrolase (rxn01437), EC 3.5.1.9
   H2O + N-Formylkynurenine ⇌ Formate + H+ + L-Kynurenine  (cytosol)

3. Aryl-formylamine amidohydrolase (rxn03362), EC 3.5.1.9
   H2O + 5-Hydroxy-N-formylkynurenine ⇌ Formate + H+ + 5-Hydroxykynurenine  (cytosol)

4. 3-Indoleacetonitrile aminohydrolase (rxn02219), EC 3.5.5.1
   2 H2O + 3-Indoleacetonitrile ⇌ NH3 + Indoleacetate  (cytosol)